tarmodelspmobe2 (hongzhonglu/AlphaGEM): Pentose phosphate pathway
Organism: an organism or community that the file does not name
16 reactions and 14 genes.

1. deoxyribokinase, EC 2.7.1.15
   2-deoxy-D-ribose + ATP -> 2-deoxy-D-ribose 5-phosphate + ADP + H+  (cytosol)
   Genes: O60116

2. phosphoglucomutase, EC 5.4.2.2
   D-glucose 6-phosphate <-> D-glucose 1-phosphate  (cytosol)
   Genes: Q09770 or O74374
   Evidence: PMID 18042468, 8119301

3. phosphopentomutase, EC 5.4.2.2, 5.4.2.7
   alpha-D-ribose 1-phosphate(2-) <-> ribose-5-phosphate  (cytosol)
   Genes: Q09770 or O74374 or Q09770 or O74478

4. phosphoribosylpyrophosphate synthetase, EC 2.7.6.1
   ATP + ribose-5-phosphate -> AMP + H+ + PRPP  (cytosol)
   Genes: unknown gene
   Evidence: PMID 10212224

5. ribose-5-phosphate isomerase, EC 5.3.1.6
   D-ribulose 5-phosphate <-> ribose-5-phosphate  (cytosol)
   Genes: Q9UTL3
   Evidence: PMID 9763699

6. transketolase 1, EC 2.2.1.1
   D-xylulose 5-phosphate + ribose-5-phosphate <-> glyceraldehyde 3-phosphate + sedoheptulose 7-phosphate  (cytosol)
   Genes: Q9URM2
   Evidence: PMID 8268320

7. transaldolase, EC 2.2.1.2
   glyceraldehyde 3-phosphate + sedoheptulose 7-phosphate <-> D-erythrose 4-phosphate + D-fructose 6-phosphate  (cytosol)
   Genes: O42700
   Evidence: PMID 8300619

8. transketolase 2, EC 2.2.1.1
   D-erythrose 4-phosphate + D-xylulose 5-phosphate <-> D-fructose 6-phosphate + glyceraldehyde 3-phosphate  (cytosol)
   Genes: Q9URM2

9. ribokinase, EC 2.7.1.15
   ATP + D-ribose -> ADP + H+ + ribose-5-phosphate  (cytosol)
   Genes: O60116
   Evidence: PMID 1964349
   Note: KEGG ID curated (PR #220)

10. D-Gluconate:NADP+ 5-oxidoreductase, EC 1.1.1.-, 1.1.1.69
   H+ + NADPH + 5-dehydro-D-gluconate -> NADP(+) + D-gluconate  (cytosol)
   Note: added after the Biolog update (PR #149); rhea:23936;5-dehydro-D-gluconate_C Source

11. glucose 6-phosphate dehydrogenase, EC 1.1.1.49
   D-glucose 6-phosphate + NADP(+) -> 6-O-phosphono-D-glucono-1,5-lactone + H+ + NADPH  (cytosol)
   Genes: O14137 or O59812 or O00091
   Evidence: PMID 2269430

12. 6-phosphogluconolactonase, EC 3.1.1.31
   6-O-phosphono-D-glucono-1,5-lactone + H2O -> 6-phospho-D-gluconate + H+  (cytosol)
   Genes: O74455
   Evidence: PMID 14454532

13. phosphogluconate dehydrogenase, EC 1.1.1.44
   6-phospho-D-gluconate + NADP(+) -> CO2 + D-ribulose 5-phosphate + NADPH  (cytosol)
   Genes: P78812
   Evidence: PMID 24626

14. ribulose 5-phosphate 3-epimerase, EC 5.1.3.1
   D-ribulose 5-phosphate <-> D-xylulose 5-phosphate  (cytosol)
   Genes: O14105
   Evidence: PMID 9032985

15. ATP:D-Gluconate 6-phosphotransferase, EC 2.7.1.12
   ATP + D-gluconate <-> 6-phospho-D-gluconate + ADP + H+  (cytosol)
   Genes: Q10242
   Note: added after new annotation (PR #142)

16. 6-phosphogluconate phosphatase, EC 3.1.3.-, 3.1.3.2, 3.1.3.29
   6-phospho-D-gluconate + H2O -> phosphate + D-gluconate  (cytosol)
   Note: metabolites observed in metabolomics data (PR #156) | model.S(610,3928) curated (PR #222)